De Novo Triacylglycerol Biosynthesis TG(20:2(11Z,14Z)/22:4(7Z,10Z,13Z,16Z)/18:3(9Z,12Z,15Z)) (SMP0160370, PW162039)

Organism: Bos taurus
Category: Metabolite Pathway / Metabolic
Propagated by homology from SMP0034784

Description:
A triglyceride (TG, triacylglycerol, TAG, or triacylglyceride) is an ester derived from glycerol and three fatty acids. Triglycerides are the main constituents of body fat in humans and other animals, as well as vegetable fat. They are also present in the blood to enable the bidirectional transference of adipose fat and blood glucose from the liver, and are a major component of human skin oils. (Wikipedia) De novo biosynthesis of triglycerides is also known as the phosphatidic acid pathway, and it is mainly associated with the liver and adipose tissue. All membrane-localized enzymes are coloured dark green in the image. First, dihydroxyacetone phosphate (or glycerone phosphate) from glycolysis is used by the cytosolic enzyme glycerol-3-phosphate dehydrogenase [NAD(+)] to synthesize sn-glycerol 3-phosphate. Second, the mitochondrial outer membrane enzyme glycerol-3-phosphate acyltransferase esterifies an acyl-group to the sn-1 position of sn-glycerol 3-phosphate to form 1-acyl-sn-glycerol 3-phosphate (lysophosphatidic acid or LPA). The next three steps are localized to the endoplasmic reticulum membrane. The enzyme 1-acyl-sn-glycerol-3-phosphate acyltransferase converts LPA into phosphatidic acid (1,2-diacyl-sn-glycerol 3-phosphate) by esterifying an acyl-group to the sn-2 position of the glycerol backbone. Next, magnesium-dependent phosphatidate phosphatase catalyzes the conversion of phosphatidic acid into diacylglycerol. Last, the enzyme diacylglycerol O-acyltransferase synthesizes triacylglycerol from diacylglycerol and a fatty acyl-CoA.

Reactions among these elements:
1. Dihydroxyacetone phosphate + NADH => Glycerol 3-phosphate + NAD; catalyst: Glycerol-3-phosphate dehydrogenase [NAD(+)], cytoplasmic (GPD1)
2. Eicosadienoyl-CoA + Glycerol 3-phosphate => Coenzyme A + LysoPA(20:2(11Z,14Z)/0:0); catalyst: Glycerol-3-phosphate acyltransferase (GNPAT)
3. LysoPA(20:2(11Z,14Z)/0:0) + Adrenoyl-CoA => Coenzyme A + PA(20:2(11Z,14Z)/22:4(7Z,10Z,13Z,16Z)); catalyst: 1-Acyl-sn-glycerol-3-phosphate acyltransferase (AGPAT1)
4. PA(20:2(11Z,14Z)/22:4(7Z,10Z,13Z,16Z)) + Water => DG(20:2(11Z,14Z)/22:4(7Z,10Z,13Z,16Z)/0:0) + Phosphate; catalyst: Phosphatidate phosphatase
5. DG(20:2(11Z,14Z)/22:4(7Z,10Z,13Z,16Z)/0:0) + α-Linolenoyl-CoA => TG(20:2(11Z,14Z)/22:4(7Z,10Z,13Z,16Z)/18:3(9Z,12Z,15Z)) + Coenzyme A; catalyst: Diacylglycerol O-acyltransferase

Proteins:
Glycerol-3-phosphate dehydrogenase [NAD(+)], cytoplasmic (GPD1, Q5EA88)

Metabolites:
Adrenoyl-CoA; Coenzyme A; DG(20:2(11Z,14Z)/22:4(7Z,10Z,13Z,16Z)/0:0); Dihydroxyacetone phosphate; Eicosadienoyl-CoA; Glycerol 3-phosphate; Hydrogen Ion; LysoPA(20:2(11Z,14Z)/0:0); NAD; NADH; PA(20:2(11Z,14Z)/22:4(7Z,10Z,13Z,16Z)); Phosphate; TG(20:2(11Z,14Z)/22:4(7Z,10Z,13Z,16Z)/18:3(9Z,12Z,15Z)); Water; α-Linolenoyl-CoA

References:
PMID 16305752, PMID 16276094, PMID 11860120, PMID 19393038, PMID 11827942, PMID 12077321